Cardiolipin Biosynthesis CL(22:6(4Z,7Z,10Z,13Z,16Z,19Z)/14:0/16:0/20:5(5Z,8Z,11Z,14Z,17Z)) (SMP0673836)

Organism: Rattus norvegicus
Category: Metabolite Pathway / Metabolic

Description
Cardiolipin (CL) is an important component of the inner mitochondrial membrane where it constitutes about 20% of the total lipid composition. It is essential for the optimal function of numerous enzymes that are involved in mitochondrial energy metabolism (Wikipedia). Cardiolipin biosynthesis occurs mainly in the mitochondria, but there also exists an alternative synthesis route for CDP-diacylglycerol that takes place in the endoplasmic reticulum. This second route may supplement this pathway. All membrane-localized enzymes are coloured dark green in the image. First, dihydroxyacetone phosphate (or glycerone phosphate) from glycolysis is used by the cytosolic enzyme glycerol-3-phosphate dehydrogenase [NAD(+)] to synthesize sn-glycerol 3-phosphate. Second, the mitochondrial outer membrane enzyme glycerol-3-phosphate acyltransferase esterifies an acyl-group to the sn-1 position of sn-glycerol 3-phosphate to form 1-acyl-sn-glycerol 3-phosphate (lysophosphatidic acid or LPA). Third, the enzyme 1-acyl-sn-glycerol-3-phosphate acyltransferase converts LPA into phosphatidic acid (PA or 1,2-diacyl-sn-glycerol 3-phosphate) by esterifying an acyl-group to the sn-2 position of the glycerol backbone. PA is then transferred to the inner mitochondrial membrane to continue cardiolipin synthesis. Fourth, magnesium-dependent phosphatidate cytidylyltransferase catalyzes the conversion of PA into CDP-diacylglycerol. Fifth, CDP-diacylglycerol--glycerol-3-phosphate 3-phosphatidyltransferase synthesizes phosphatidylglycerophosphate (PGP). Sixth, phosphatidylglycerophosphatase and protein-tyrosine phosphatase dephosphorylates PGP to form phosphatidylglycerol (PG). Last, cardiolipin synthase catalyzes the synthesis of cardiolipin by transferring a phosphatidyl group from a second CDP-diacylglycerol to PG. It requires a divalent metal cation cofactor.

References
PMID 15057822, PMID 22673903, PMID 15489334, PMID 15632090